A KEGG organism pathway
Organism: Primulina huaijiensis (Eukaryotes > Plants > Eudicots > African violet family)
The steps and any description are KEGG's general ones. This genome's genes are matched to them by orthology.
Only part of this genome's gene assignments is listed here. (part 1 of 10)

[Reaction sequence 1]
1) Acetyl-[acyl-carrier protein] + Malonyl-[acyl-carrier protein] <=> Acetoacetyl-[acp]. Acetyl-[acyl-carrier protein] + Malonyl-[acyl-carrier protein] <=> Acetoacetyl-[acp] + CO2 + Acyl-carrier protein (R04355, EC 2.3.1.179). Catalysed by 3-oxoacyl-[acyl-carrier-protein] synthase II: 140959030, 140967987, 140969875, 140976947, 140977333, 140979294, 140980881, 140985186, 140986501, 140988953.
2) Acetoacetyl-[acp] <=> (3R)-3-Hydroxybutanoyl-[acyl-carrier protein]. (3R)-3-Hydroxybutanoyl-[acyl-carrier protein] + NADP+ <=> Acetoacetyl-[acp] + NADPH + H+ (R04533, EC 1.1.1.100). Catalysed by 3-oxoacyl-[acyl-carrier protein] reductase: 140962360, 140968184.
3) (3R)-3-Hydroxybutanoyl-[acyl-carrier protein] <=> But-2-enoyl-[acyl-carrier protein]. (3R)-3-Hydroxybutanoyl-[acyl-carrier protein] <=> But-2-enoyl-[acyl-carrier protein] + H2O (R04428, EC 4.2.1.59). Catalysed by 3-hydroxyacyl-[acyl-carrier-protein] dehydratase: 140956708.
4) But-2-enoyl-[acyl-carrier protein] <=> Butyryl-[acp]. Butyryl-[acp] + NAD+ <=> But-2-enoyl-[acyl-carrier protein] + NADH + H+ (R04429, EC 1.3.1.9). Catalysed by enoyl-[acyl-carrier protein] reductase I: 140967154, 140969766, 140990915. Alternatively: Butyryl-[acp] + NADP+ <=> But-2-enoyl-[acyl-carrier protein] + NADPH + H+ (R04430, EC 1.3.1.10, 1.3.1.-). Catalysed by enoyl-[acyl-carrier protein] reductase I: 140967154, 140969766, 140990915; mitochondrial enoyl-[acyl-carrier protein] reductase / trans-2-enoyl-CoA reductase: 140958210.
5) Butyryl-[acp] + Malonyl-[acyl-carrier protein] <=> 3-Oxohexanoyl-[acp]. Butyryl-[acp] + Malonyl-[acyl-carrier protein] <=> 3-Oxohexanoyl-[acp] + CO2 + Acyl-carrier protein (R04952, EC 2.3.1.179). Catalysed by 3-oxoacyl-[acyl-carrier-protein] synthase II: 140959030, 140967987, 140969875, 140976947, 140977333, 140979294, 140980881, 140985186, 140986501, 140988953.
6) 3-Oxohexanoyl-[acp] <=> (3R)-3-Hydroxyhexanoyl-[acyl-carrier protein]. (3R)-3-Hydroxyhexanoyl-[acyl-carrier protein] + NADP+ <=> 3-Oxohexanoyl-[acp] + NADPH + H+ (R04953, EC 1.1.1.100). Catalysed by 3-oxoacyl-[acyl-carrier protein] reductase: 140962360, 140968184.
7) (3R)-3-Hydroxyhexanoyl-[acyl-carrier protein] <=> trans-Hex-2-enoyl-[acp]. (3R)-3-Hydroxyhexanoyl-[acyl-carrier protein] <=> trans-Hex-2-enoyl-[acp] + H2O (R04954, EC 4.2.1.59). Catalysed by 3-hydroxyacyl-[acyl-carrier-protein] dehydratase: 140956708.
8) trans-Hex-2-enoyl-[acp] <=> Hexanoyl-[acp]. Hexanoyl-[acp] + NAD+ <=> trans-Hex-2-enoyl-[acp] + NADH + H+ (R04955, EC 1.3.1.9). Catalysed by enoyl-[acyl-carrier protein] reductase I: 140967154, 140969766, 140990915. Alternatively: Hexanoyl-[acp] + NADP+ <=> trans-Hex-2-enoyl-[acp] + NADPH + H+ (R04956, EC 1.3.1.10, 1.3.1.-). Catalysed by enoyl-[acyl-carrier protein] reductase I: 140967154, 140969766, 140990915; mitochondrial enoyl-[acyl-carrier protein] reductase / trans-2-enoyl-CoA reductase: 140958210.
9) Hexanoyl-[acp] + Malonyl-[acyl-carrier protein] <=> 3-Oxooctanoyl-[acp]. Hexanoyl-[acp] + Malonyl-[acyl-carrier protein] <=> 3-Oxooctanoyl-[acp] + CO2 + Acyl-carrier protein (R04957, EC 2.3.1.179). Catalysed by 3-oxoacyl-[acyl-carrier-protein] synthase II: 140959030, 140967987, 140969875, 140976947, 140977333, 140979294, 140980881, 140985186, 140986501, 140988953.
10) 3-Oxooctanoyl-[acp] <=> (3R)-3-Hydroxyoctanoyl-[acyl-carrier protein]. (3R)-3-Hydroxyoctanoyl-[acyl-carrier protein] + NADP+ <=> 3-Oxooctanoyl-[acp] + NADPH + H+ (R04536, EC 1.1.1.100). Catalysed by 3-oxoacyl-[acyl-carrier protein] reductase: 140962360, 140968184.
11) (3R)-3-Hydroxyoctanoyl-[acyl-carrier protein] <=> trans-Oct-2-enoyl-[acp]. (3R)-3-Hydroxyoctanoyl-[acyl-carrier protein] <=> trans-Oct-2-enoyl-[acp] + H2O (R04537, EC 4.2.1.59). Catalysed by 3-hydroxyacyl-[acyl-carrier-protein] dehydratase: 140956708.
12) trans-Oct-2-enoyl-[acp] <=> Octanoyl-[acp]. Octanoyl-[acp] + NAD+ <=> trans-Oct-2-enoyl-[acp] + NADH + H+ (R04958, EC 1.3.1.9). Catalysed by enoyl-[acyl-carrier protein] reductase I: 140967154, 140969766, 140990915. Alternatively: Octanoyl-[acp] + NADP+ <=> trans-Oct-2-enoyl-[acp] + NADPH + H+ (R04959, EC 1.3.1.10, 1.3.1.-). Catalysed by enoyl-[acyl-carrier protein] reductase I: 140967154, 140969766, 140990915; mitochondrial enoyl-[acyl-carrier protein] reductase / trans-2-enoyl-CoA reductase: 140958210.
13) Octanoyl-[acp] + Malonyl-[acyl-carrier protein] <=> 3-Oxodecanoyl-[acp]. Octanoyl-[acp] + Malonyl-[acyl-carrier protein] <=> 3-Oxodecanoyl-[acp] + CO2 + Acyl-carrier protein (R04960, EC 2.3.1.179). Catalysed by 3-oxoacyl-[acyl-carrier-protein] synthase II: 140959030, 140967987, 140969875, 140976947, 140977333, 140979294, 140980881, 140985186, 140986501, 140988953.
14) 3-Oxodecanoyl-[acp] <=> (3R)-3-Hydroxydecanoyl-[acyl-carrier protein]. (3R)-3-Hydroxydecanoyl-[acyl-carrier protein] + NADP+ <=> 3-Oxodecanoyl-[acp] + NADPH (R04534, EC 1.1.1.100). Catalysed by 3-oxoacyl-[acyl-carrier protein] reductase: 140962360, 140968184.
15) (3R)-3-Hydroxydecanoyl-[acyl-carrier protein] <=> trans-Dec-2-enoyl-[acp]. (3R)-3-Hydroxydecanoyl-[acyl-carrier protein] <=> trans-Dec-2-enoyl-[acp] + H2O (R04535, EC 4.2.1.59). Catalysed by 3-hydroxyacyl-[acyl-carrier-protein] dehydratase: 140956708.
16) trans-Dec-2-enoyl-[acp] <=> Decanoyl-[acp]. Decanoyl-[acp] + NAD+ <=> trans-Dec-2-enoyl-[acp] + NADH + H+ (R04961, EC 1.3.1.9). Catalysed by enoyl-[acyl-carrier protein] reductase I: 140967154, 140969766, 140990915. Alternatively: Decanoyl-[acp] + NADP+ <=> trans-Dec-2-enoyl-[acp] + NADPH + H+ (R04962, EC 1.3.1.10, 1.3.1.-). Catalysed by enoyl-[acyl-carrier protein] reductase I: 140967154, 140969766, 140990915; mitochondrial enoyl-[acyl-carrier protein] reductase / trans-2-enoyl-CoA reductase: 140958210.
17) Decanoyl-[acp] + Malonyl-[acyl-carrier protein] <=> 3-Oxododecanoyl-[acp]. Decanoyl-[acp] + Malonyl-[acyl-carrier protein] <=> 3-Oxododecanoyl-[acp] + CO2 + Acyl-carrier protein (R04963, EC 2.3.1.179). Catalysed by 3-oxoacyl-[acyl-carrier-protein] synthase II: 140959030, 140967987, 140969875, 140976947, 140977333, 140979294, 140980881, 140985186, 140986501, 140988953.
18) 3-Oxododecanoyl-[acp] <=> (3R)-3-Hydroxydodecanoyl-[acyl-carrier protein]. (3R)-3-Hydroxydodecanoyl-[acyl-carrier protein] + NADP+ <=> 3-Oxododecanoyl-[acp] + NADPH + H+ (R04964, EC 1.1.1.100). Catalysed by 3-oxoacyl-[acyl-carrier protein] reductase: 140962360, 140968184.
19) (3R)-3-Hydroxydodecanoyl-[acyl-carrier protein] <=> trans-Dodec-2-enoyl-[acp]. (3R)-3-Hydroxydodecanoyl-[acyl-carrier protein] <=> trans-Dodec-2-enoyl-[acp] + H2O (R04965, EC 4.2.1.59). Catalysed by 3-hydroxyacyl-[acyl-carrier-protein] dehydratase: 140956708.
20) trans-Dodec-2-enoyl-[acp] <=> Dodecanoyl-[acyl-carrier protein]. Dodecanoyl-[acyl-carrier protein] + NAD+ <=> trans-Dodec-2-enoyl-[acp] + NADH + H+ (R04724, EC 1.3.1.9). Catalysed by enoyl-[acyl-carrier protein] reductase I: 140967154, 140969766, 140990915. Alternatively: Dodecanoyl-[acyl-carrier protein] + NADP+ <=> trans-Dodec-2-enoyl-[acp] + NADPH + H+ (R04725, EC 1.3.1.10, 1.3.1.-). Catalysed by enoyl-[acyl-carrier protein] reductase I: 140967154, 140969766, 140990915; mitochondrial enoyl-[acyl-carrier protein] reductase / trans-2-enoyl-CoA reductase: 140958210.
21) Dodecanoyl-[acyl-carrier protein] + Malonyl-[acyl-carrier protein] <=> 3-Oxotetradecanoyl-[acp]. Dodecanoyl-[acyl-carrier protein] + Malonyl-[acyl-carrier protein] <=> 3-Oxotetradecanoyl-[acp] + CO2 + Acyl-carrier protein (R04726, EC 2.3.1.179). Catalysed by 3-oxoacyl-[acyl-carrier-protein] synthase II: 140959030, 140967987, 140969875, 140976947, 140977333, 140979294, 140980881, 140985186, 140986501, 140988953.
22) 3-Oxotetradecanoyl-[acp] <=> (3R)-3-Hydroxytetradecanoyl-[acyl-carrier protein]. (3R)-3-Hydroxytetradecanoyl-[acyl-carrier protein] + NADP+ <=> 3-Oxotetradecanoyl-[acp] + NADPH + H+ (R04566, EC 1.1.1.100). Catalysed by 3-oxoacyl-[acyl-carrier protein] reductase: 140962360, 140968184.
23) (3R)-3-Hydroxytetradecanoyl-[acyl-carrier protein] <=> trans-Tetradec-2-enoyl-[acp]. (3R)-3-Hydroxytetradecanoyl-[acyl-carrier protein] <=> trans-Tetradec-2-enoyl-[acp] + H2O (R04568, EC 4.2.1.59). Catalysed by 3-hydroxyacyl-[acyl-carrier-protein] dehydratase: 140956708.
24) trans-Tetradec-2-enoyl-[acp] <=> Tetradecanoyl-[acp]. Tetradecanoyl-[acp] + NAD+ <=> trans-Tetradec-2-enoyl-[acp] + NADH + H+ (R04966, EC 1.3.1.9). Catalysed by enoyl-[acyl-carrier protein] reductase I: 140967154, 140969766, 140990915. Alternatively: Tetradecanoyl-[acp] + NADP+ <=> trans-Tetradec-2-enoyl-[acp] + NADPH + H+ (R04967, EC 1.3.1.10, 1.3.1.-). Catalysed by enoyl-[acyl-carrier protein] reductase I: 140967154, 140969766, 140990915; mitochondrial enoyl-[acyl-carrier protein] reductase / trans-2-enoyl-CoA reductase: 140958210.
25) Tetradecanoyl-[acp] + Malonyl-[acyl-carrier protein] <=> 3-Oxohexadecanoyl-[acp]. Tetradecanoyl-[acp] + Malonyl-[acyl-carrier protein] <=> 3-Oxohexadecanoyl-[acp] + CO2 + Acyl-carrier protein (R04968, EC 2.3.1.179). Catalysed by 3-oxoacyl-[acyl-carrier-protein] synthase II: 140959030, 140967987, 140969875, 140976947, 140977333, 140979294, 140980881, 140985186, 140986501, 140988953.
26) 3-Oxohexadecanoyl-[acp] <=> (3R)-3-Hydroxypalmitoyl-[acyl-carrier protein]. (3R)-3-Hydroxypalmitoyl-[acyl-carrier protein] + NADP+ <=> 3-Oxohexadecanoyl-[acp] + NADPH + H+ (R04543, EC 1.1.1.100). Catalysed by 3-oxoacyl-[acyl-carrier protein] reductase: 140962360, 140968184.
27) (3R)-3-Hydroxypalmitoyl-[acyl-carrier protein] <=> trans-Hexadec-2-enoyl-[acp]. (3R)-3-Hydroxypalmitoyl-[acyl-carrier protein] <=> trans-Hexadec-2-enoyl-[acp] + H2O (R04544, EC 4.2.1.59). Catalysed by 3-hydroxyacyl-[acyl-carrier-protein] dehydratase: 140956708.
28) trans-Hexadec-2-enoyl-[acp] <=> Hexadecanoyl-[acp]. Hexadecanoyl-[acp] + NAD+ <=> trans-Hexadec-2-enoyl-[acp] + NADH + H+ (R04969, EC 1.3.1.9). Catalysed by enoyl-[acyl-carrier protein] reductase I: 140967154, 140969766, 140990915. Alternatively: Hexadecanoyl-[acp] + NADP+ <=> trans-Hexadec-2-enoyl-[acp] + NADPH + H+ (R04970, EC 1.3.1.10, 1.3.1.-). Catalysed by enoyl-[acyl-carrier protein] reductase I: 140967154, 140969766, 140990915; mitochondrial enoyl-[acyl-carrier protein] reductase / trans-2-enoyl-CoA reductase: 140958210.

[Reaction sequence 2]
1) Palmitoyl-CoA <=> trans-Hexadec-2-enoyl-CoA. Palmitoyl-CoA + FAD <=> trans-Hexadec-2-enoyl-CoA + FADH2 (R01279, EC 1.3.3.6, 1.3.8.7). Catalysed by acyl-CoA oxidase: 140959768, 140974132, 140976780, 140977163, 140987885; acyl-CoA dehydrogenase: 140987841.
2) trans-Hexadec-2-enoyl-CoA <=> (S)-3-Hydroxyhexadecanoyl-CoA. (S)-3-Hydroxyhexadecanoyl-CoA <=> trans-Hexadec-2-enoyl-CoA + H2O (R04738, EC 4.2.1.17). Catalysed by enoyl-CoA hydratase: 140961230; enoyl-CoA hydratase/3-hydroxyacyl-CoA dehydrogenase: 140961339, 140962462, 140965742.
3) (S)-3-Hydroxyhexadecanoyl-CoA <=> 3-Oxopalmitoyl-CoA. (S)-3-Hydroxyhexadecanoyl-CoA + NAD+ <=> 3-Oxopalmitoyl-CoA + NADH + H+ (R04737, EC 1.1.1.211, 1.1.1.35). Catalysed by enoyl-CoA hydratase/3-hydroxyacyl-CoA dehydrogenase: 140961339, 140962462, 140965742.
4) 3-Oxopalmitoyl-CoA <=> Tetradecanoyl-CoA + Acetyl-CoA. Tetradecanoyl-CoA + Acetyl-CoA <=> CoA + 3-Oxopalmitoyl-CoA (R03991, EC 2.3.1.16). Catalysed by acetyl-CoA acyltransferase 1: 140973449, 140984951, 140988755.
5) Tetradecanoyl-CoA <=> trans-Tetradec-2-enoyl-CoA. Tetradecanoyl-CoA + FAD <=> trans-Tetradec-2-enoyl-CoA + FADH2 (R03990, EC 1.3.3.6, 1.3.8.7). Catalysed by acyl-CoA oxidase: 140959768, 140974132, 140976780, 140977163, 140987885; acyl-CoA dehydrogenase: 140987841.
6) trans-Tetradec-2-enoyl-CoA <=> (S)-3-Hydroxytetradecanoyl-CoA. (S)-3-Hydroxytetradecanoyl-CoA <=> trans-Tetradec-2-enoyl-CoA + H2O (R04740, EC 4.2.1.17). Catalysed by enoyl-CoA hydratase: 140961230; enoyl-CoA hydratase/3-hydroxyacyl-CoA dehydrogenase: 140961339, 140962462, 140965742.
7) (S)-3-Hydroxytetradecanoyl-CoA <=> 3-Oxotetradecanoyl-CoA. (S)-3-Hydroxytetradecanoyl-CoA + NAD+ <=> 3-Oxotetradecanoyl-CoA + NADH (R04739, EC 1.1.1.211, 1.1.1.35). Catalysed by enoyl-CoA hydratase/3-hydroxyacyl-CoA dehydrogenase: 140961339, 140962462, 140965742.
8) 3-Oxotetradecanoyl-CoA <=> Lauroyl-CoA + Acetyl-CoA. Lauroyl-CoA + Acetyl-CoA <=> CoA + 3-Oxotetradecanoyl-CoA (R03858, EC 2.3.1.16). Catalysed by acetyl-CoA acyltransferase 1: 140973449, 140984951, 140988755.
9) Lauroyl-CoA <=> 2-trans-Dodecenoyl-CoA. Lauroyl-CoA + FAD <=> 2-trans-Dodecenoyl-CoA + FADH2 (R03857, EC 1.3.3.6, 1.3.8.7). Catalysed by acyl-CoA oxidase: 140959768, 140974132, 140976780, 140977163, 140987885; acyl-CoA dehydrogenase: 140987841.
10) 2-trans-Dodecenoyl-CoA <=> (S)-3-Hydroxydodecanoyl-CoA. (S)-3-Hydroxydodecanoyl-CoA <=> 2-trans-Dodecenoyl-CoA + H2O (R04170, EC 4.2.1.17). Catalysed by enoyl-CoA hydratase: 140961230; enoyl-CoA hydratase/3-hydroxyacyl-CoA dehydrogenase: 140961339, 140962462, 140965742.
11) (S)-3-Hydroxydodecanoyl-CoA <=> 3-Oxododecanoyl-CoA. (S)-3-Hydroxydodecanoyl-CoA + NAD+ <=> 3-Oxododecanoyl-CoA + NADH + H+ (R04741, EC 1.1.1.211, 1.1.1.35). Catalysed by enoyl-CoA hydratase/3-hydroxyacyl-CoA dehydrogenase: 140961339, 140962462, 140965742.
12) 3-Oxododecanoyl-CoA <=> Decanoyl-CoA + Acetyl-CoA. Decanoyl-CoA + Acetyl-CoA <=> CoA + 3-Oxododecanoyl-CoA (R04742, EC 2.3.1.16). Catalysed by acetyl-CoA acyltransferase 1: 140973449, 140984951, 140988755.
13) Decanoyl-CoA <=> trans-Dec-2-enoyl-CoA. Decanoyl-CoA + FAD <=> trans-Dec-2-enoyl-CoA + FADH2 (R04754, EC 1.3.3.6, 1.3.8.7). Catalysed by acyl-CoA oxidase: 140959768, 140974132, 140976780, 140977163, 140987885; acyl-CoA dehydrogenase: 140987841.
14) trans-Dec-2-enoyl-CoA <=> (S)-Hydroxydecanoyl-CoA. (S)-Hydroxydecanoyl-CoA <=> trans-Dec-2-enoyl-CoA + H2O (R04744, EC 4.2.1.17). Catalysed by enoyl-CoA hydratase: 140961230; enoyl-CoA hydratase/3-hydroxyacyl-CoA dehydrogenase: 140961339, 140962462, 140965742.
15) (S)-Hydroxydecanoyl-CoA <=> 3-Oxodecanoyl-CoA. (S)-Hydroxydecanoyl-CoA + NAD+ <=> 3-Oxodecanoyl-CoA + NADH + H+ (R04743, EC 1.1.1.211, 1.1.1.35). Catalysed by enoyl-CoA hydratase/3-hydroxyacyl-CoA dehydrogenase: 140961339, 140962462, 140965742.
16) 3-Oxodecanoyl-CoA <=> Octanoyl-CoA + Acetyl-CoA. Octanoyl-CoA + Acetyl-CoA <=> CoA + 3-Oxodecanoyl-CoA (R03778, EC 2.3.1.16). Catalysed by acetyl-CoA acyltransferase 1: 140973449, 140984951, 140988755.
17) Octanoyl-CoA <=> trans-Oct-2-enoyl-CoA. Octanoyl-CoA + FAD <=> trans-Oct-2-enoyl-CoA + FADH2 (R03777, EC 1.3.3.6, 1.3.8.7). Catalysed by acyl-CoA oxidase: 140959768, 140974132, 140976780, 140977163, 140987885; acyl-CoA dehydrogenase: 140987841.
18) trans-Oct-2-enoyl-CoA <=> (S)-3-Hydroxyoctanoyl-CoA. (S)-3-Hydroxyoctanoyl-CoA <=> trans-Oct-2-enoyl-CoA + H2O (R04746, EC 4.2.1.17). Catalysed by enoyl-CoA hydratase: 140961230; enoyl-CoA hydratase/3-hydroxyacyl-CoA dehydrogenase: 140961339, 140962462, 140965742.
19) (S)-3-Hydroxyoctanoyl-CoA <=> 3-Oxooctanoyl-CoA. (S)-3-Hydroxyoctanoyl-CoA + NAD+ <=> 3-Oxooctanoyl-CoA + NADH + H+ (R04745, EC 1.1.1.211, 1.1.1.35). Catalysed by enoyl-CoA hydratase/3-hydroxyacyl-CoA dehydrogenase: 140961339, 140962462, 140965742.
20) 3-Oxooctanoyl-CoA <=> Hexanoyl-CoA + Acetyl-CoA. Hexanoyl-CoA + Acetyl-CoA <=> CoA + 3-Oxooctanoyl-CoA (R04747, EC 2.3.1.16). Catalysed by acetyl-CoA acyltransferase 1: 140973449, 140984951, 140988755.
21) Hexanoyl-CoA <=> trans-Hex-2-enoyl-CoA. Hexanoyl-CoA + FAD <=> trans-Hex-2-enoyl-CoA + FADH2 (R04751, EC 1.3.3.6, 1.3.8.7). Catalysed by acyl-CoA oxidase: 140959768, 140974132, 140976780, 140977163, 140987885; acyl-CoA dehydrogenase: 140987841.
22) trans-Hex-2-enoyl-CoA <=> (S)-Hydroxyhexanoyl-CoA. (S)-Hydroxyhexanoyl-CoA <=> trans-Hex-2-enoyl-CoA + H2O (R04749, EC 4.2.1.17). Catalysed by enoyl-CoA hydratase: 140961230; enoyl-CoA hydratase/3-hydroxyacyl-CoA dehydrogenase: 140961339, 140962462, 140965742.
23) (S)-Hydroxyhexanoyl-CoA <=> 3-Oxohexanoyl-CoA. (S)-Hydroxyhexanoyl-CoA + NAD+ <=> 3-Oxohexanoyl-CoA + NADH + H+ (R04748, EC 1.1.1.211, 1.1.1.35). Catalysed by enoyl-CoA hydratase/3-hydroxyacyl-CoA dehydrogenase: 140961339, 140962462, 140965742.
24) 3-Oxohexanoyl-CoA <=> Butanoyl-CoA + Acetyl-CoA. Acetyl-CoA + Butanoyl-CoA <=> CoA + 3-Oxohexanoyl-CoA (R01177, EC 2.3.1.16, 2.3.1.9). Catalysed by acetyl-CoA C-acetyltransferase: 140966081, 140968965, 140984900, 140987973; acetyl-CoA acyltransferase 1: 140973449, 140984951, 140988755.
25) Butanoyl-CoA <=> Crotonoyl-CoA. Butanoyl-CoA + FAD <=> FADH2 + Crotonoyl-CoA (R01175, EC 1.3.3.6, 1.3.8.7). Catalysed by acyl-CoA oxidase: 140959768, 140974132, 140976780, 140977163, 140987885; acyl-CoA dehydrogenase: 140987841.
26) Crotonoyl-CoA <=> (S)-3-Hydroxybutanoyl-CoA. (S)-3-Hydroxybutanoyl-CoA <=> Crotonoyl-CoA + H2O (R03026, EC 4.2.1.17). Catalysed by enoyl-CoA hydratase: 140961230; enoyl-CoA hydratase/3-hydroxyacyl-CoA dehydrogenase: 140961339, 140962462, 140965742.
27) (S)-3-Hydroxybutanoyl-CoA <=> Acetoacetyl-CoA. (S)-3-Hydroxybutanoyl-CoA + NAD+ <=> Acetoacetyl-CoA + NADH + H+ (R01975, EC 1.1.1.35). Catalysed by enoyl-CoA hydratase/3-hydroxyacyl-CoA dehydrogenase: 140961339, 140962462, 140965742.
28) Acetoacetyl-CoA <=> Acetyl-CoA. 2 Acetyl-CoA <=> CoA + Acetoacetyl-CoA (R00238, EC 2.3.1.16, 2.3.1.9). Catalysed by acetyl-CoA C-acetyltransferase: 140966081, 140968965, 140984900, 140987973; acetyl-CoA acyltransferase 1: 140973449, 140984951, 140988755.

[Reaction sequence 3 (genes listed for only part of it)]
1) (S)-2,3-Epoxysqualene <=> Cycloartenol (R03200, EC 5.4.99.8). Catalysed by cycloartenol synthase: 140961258, 140962963.
2) Cycloartenol <=> 24-Methylidenecycloartanol. Cycloartenol + S-Adenosyl-L-methionine <=> 24-Methylidenecycloartanol + S-Adenosyl-L-homocysteine (R07481, EC 2.1.1.41). Catalysed by sterol 24-C-methyltransferase: 140957598, 140973511.
3) 24-Methylidenecycloartanol <=> 3beta-Hydroxy-4beta,14alpha-dimethyl-9beta,19-cyclo-5alpha-ergost-24(24(1))-en-4alpha-carboxylate. 24-Methylidenecycloartanol + 6 Ferrocytochrome b5 + 3 Oxygen + 6 H+ <=> 3beta-Hydroxy-4beta,14alpha-dimethyl-9beta,19-cyclo-5alpha-ergost-24(24(1))-en-4alpha-carboxylate + 6 Ferricytochrome b5 + 4 H2O (R12377, EC 1.14.18.10). Catalysed by plant 4,4-dimethylsterol C-4alpha-methyl-monooxygenase: 140978014, 140980808, 140985122.
4) 3beta-Hydroxy-4beta,14alpha-dimethyl-9beta,19-cyclo-5alpha-ergost-24(24(1))-en-4alpha-carboxylate <=> Cycloeucalenone. 3beta-Hydroxy-4beta,14alpha-dimethyl-9beta,19-cyclo-5alpha-ergost-24(24(1))-en-4alpha-carboxylate + NAD+ <=> Cycloeucalenone + NADH + CO2 + H+ (R12371, EC 1.1.1.418). Catalysed by plant 3beta-hydroxysteroid-4alpha-carboxylate 3-dehydrogenase: 140979925.
5) Cycloeucalenone <=> Cycloeucalenol. Reaction R12399.
6) Cycloeucalenol <=> Obtusifoliol (R03775, EC 5.5.1.9). Catalysed by cycloeucalenol cycloisomerase: 140990966, 140991129.
7) Obtusifoliol <=> 4alpha-Methyl-5alpha-ergosta-8,14,24(28)-trien-3beta-ol. Obtusifoliol + 3 [Reduced NADPH---hemoprotein reductase] + 3 Oxygen <=> 4alpha-Methyl-5alpha-ergosta-8,14,24(28)-trien-3beta-ol + Formate + 3 [Oxidized NADPH---hemoprotein reductase] + 4 H2O (R05731, EC 1.14.14.154). Catalysed by sterol 14alpha-demethylase: 140989890.
8) 4alpha-Methyl-5alpha-ergosta-8,14,24(28)-trien-3beta-ol <=> 4alpha-Methylfecosterol. 4alpha-Methyl-5alpha-ergosta-8,14,24(28)-trien-3beta-ol + NADPH + H+ <=> 4alpha-Methylfecosterol + NADP+ (R07483, EC 1.3.1.70). Catalysed by Delta14-sterol reductase: 140985429.
9) 4alpha-Methylfecosterol <=> 24-Methylenelophenol (R07484, EC 5.3.3.5). Catalysed by cholestenol Delta-isomerase: 140978244.
10) 24-Methylenelophenol <=> 24-Ethylidenelophenol. S-Adenosyl-L-methionine + 24-Methylenelophenol <=> S-Adenosyl-L-homocysteine + 24-Ethylidenelophenol (R05776, EC 2.1.1.143). Catalysed by 24-methylenesterol C-methyltransferase: 140985042, 140988612.
11) 24-Ethylidenelophenol <=> 4alpha-Carboxy-stigmasta-7,24(24(1))-dien-3beta-ol. 24-Ethylidenelophenol + 6 Ferrocytochrome b5 + 3 Oxygen + 6 H+ <=> 4alpha-Carboxy-stigmasta-7,24(24(1))-dien-3beta-ol + 6 Ferricytochrome b5 + 4 H2O (R12379, EC 1.14.18.11). Catalysed by plant 4alpha-monomethylsterol monooxygenase: 140979481, 140981431.
12) 4alpha-Carboxy-stigmasta-7,24(24(1))-dien-3beta-ol <=> Avenastenone. 4alpha-Carboxy-stigmasta-7,24(24(1))-dien-3beta-ol + NAD+ <=> Avenastenone + NADH + CO2 + H+ (R12376, EC 1.1.1.418). Catalysed by plant 3beta-hydroxysteroid-4alpha-carboxylate 3-dehydrogenase: 140979925.
13) Avenastenone <=> Delta7-Avenasterol. Reaction R12401.
14) Delta7-Avenasterol <=> 5-Dehydroavenasterol. Delta7-Avenasterol + 2 Ferrocytochrome b5 + Oxygen + 2 H+ <=> 5-Dehydroavenasterol + 2 Ferricytochrome b5 + 2 H2O (R07486, EC 1.14.19.20). Catalysed by Delta7-sterol 5-desaturase: 140964932.
15) 5-Dehydroavenasterol <=> Isofucosterol (R07487, EC 1.3.1.21). Catalysed by 7-dehydrocholesterol reductase: 140986836.
16) Isofucosterol <=> beta-Sitosterol. Isofucosterol + NADPH + H+ <=> beta-Sitosterol + NADP+ (R07488, EC 1.3.1.-). Catalysed by Delta24-sterol reductase: 140963324, 140976908.
17) From the product of step 9: 24-Methylenelophenol <=> 3beta-Hydroxyergosta-7,24(24(1))-dien-4alpha-carboxylate. 24-Methylenelophenol + 6 Ferrocytochrome b5 + 3 Oxygen + 6 H+ <=> 3beta-Hydroxyergosta-7,24(24(1))-dien-4alpha-carboxylate + 6 Ferricytochrome b5 + 4 H2O (R12378, EC 1.14.18.11). Catalysed by plant 4alpha-monomethylsterol monooxygenase: 140979481, 140981431.
18) 3beta-Hydroxyergosta-7,24(24(1))-dien-4alpha-carboxylate <=> Episterone. 3beta-Hydroxyergosta-7,24(24(1))-dien-4alpha-carboxylate + NAD+ <=> Episterone + NADH + CO2 + H+ (R12375, EC 1.1.1.418). Catalysed by plant 3beta-hydroxysteroid-4alpha-carboxylate 3-dehydrogenase: 140979925.
19) Episterone <=> Episterol. Reaction R12400.
20) Episterol <=> 5-Dehydroepisterol. Episterol + 2 Ferrocytochrome b5 + Oxygen + 2 H+ <=> 5-Dehydroepisterol + 2 Ferricytochrome b5 + 2 H2O (R07491, EC 1.14.19.20). Catalysed by Delta7-sterol 5-desaturase: 140964932.
21) 5-Dehydroepisterol <=> 24-Methylenecholesterol (R07492, EC 1.3.1.21). Catalysed by 7-dehydrocholesterol reductase: 140986836.
22) 24-Methylenecholesterol <=> Campesterol. 24-Methylenecholesterol + NADPH + H+ <=> Campesterol + NADP+ (R07493, EC 1.3.1.-). Catalysed by Delta24-sterol reductase: 140963324, 140976908.

[Reaction sequence 4]
1) CO2 + D-Ribulose 1,5-bisphosphate <=> 3-Phospho-D-glycerate. D-Ribulose 1,5-bisphosphate + CO2 + H2O <=> 2 3-Phospho-D-glycerate (R00024, EC 4.1.1.39). Catalysed by ribulose-bisphosphate carboxylase large chain: rbcL (35116319); ribulose-bisphosphate carboxylase small chain: 140976480.
2) 3-Phospho-D-glycerate <=> 3-Phospho-D-glyceroyl phosphate. ATP + 3-Phospho-D-glycerate <=> ADP + 3-Phospho-D-glyceroyl phosphate (R01512, EC 2.7.2.3). Catalysed by phosphoglycerate kinase: 140959474, 140976824, 140978109, 140981089, 140981092.
3) 3-Phospho-D-glyceroyl phosphate <=> D-Glyceraldehyde 3-phosphate. D-Glyceraldehyde 3-phosphate + Orthophosphate + NAD+ <=> 3-Phospho-D-glyceroyl phosphate + NADH + H+ (R01061, EC 1.2.1.12). Catalysed by glyceraldehyde 3-phosphate dehydrogenase (phosphorylating): 140963063, 140969392, 140970766, 140976453, 140978113, 140981263, 140986389, 140991664. Alternatively: D-Glyceraldehyde 3-phosphate + Orthophosphate + NADP+ <=> 3-Phospho-D-glyceroyl phosphate + NADPH + H+ (R01063, EC 1.2.1.13). Catalysed by glyceraldehyde-3-phosphate dehydrogenase (NADP+) (phosphorylating): 140961272, 140966076, 140967838, 140982975, 140989626.
4) D-Glyceraldehyde 3-phosphate <=> Glycerone phosphate (R01015, EC 5.3.1.1). Catalysed by triosephosphate isomerase (TIM): 140959694, 140962707, 140965883, 140970480, 140982218, 140988048.
5) D-Glyceraldehyde 3-phosphate + Glycerone phosphate <=> D-Fructose 1,6-bisphosphate. D-Fructose 1,6-bisphosphate <=> Glycerone phosphate + D-Glyceraldehyde 3-phosphate (R01068, EC 4.1.2.13). Catalysed by fructose-bisphosphate aldolase, class I: 140959585, 140966103, 140967686, 140981288, 140985272, 140985814, 140986275, 140987859, 140991532.
6) D-Fructose 1,6-bisphosphate <=> D-Fructose 6-phosphate. D-Fructose 1,6-bisphosphate + H2O <=> D-Fructose 6-phosphate + Orthophosphate (R00762, EC 3.1.3.11). Catalysed by fructose-1,6-bisphosphatase I: 140969078, 140969090, 140975161, 140983036, 140986667, 140986993.
7) D-Fructose 6-phosphate + D-Glyceraldehyde 3-phosphate <=> D-Erythrose 4-phosphate + D-Xylulose 5-phosphate (R01067, EC 2.2.1.1). Catalysed by transketolase: 140958559, 140972780, 140985728.
8) D-Erythrose 4-phosphate + Glycerone phosphate <=> Sedoheptulose 1,7-bisphosphate. Sedoheptulose 1,7-bisphosphate <=> Glycerone phosphate + D-Erythrose 4-phosphate (R01829, EC 4.1.2.13). Catalysed by fructose-bisphosphate aldolase, class I: 140959585, 140966103, 140967686, 140981288, 140985272, 140985814, 140986275, 140987859, 140991532.
9) From the product of step 7: D-Erythrose 4-phosphate + D-Fructose 6-phosphate <=> Sedoheptulose 7-phosphate + D-Glyceraldehyde 3-phosphate. Sedoheptulose 7-phosphate + D-Glyceraldehyde 3-phosphate <=> D-Erythrose 4-phosphate + D-Fructose 6-phosphate (R08575, EC 2.2.1.2). Catalysed by transaldolase: 140968573, 140970138, 140978601.
10) From the product of step 8: Sedoheptulose 1,7-bisphosphate <=> Sedoheptulose 7-phosphate. Sedoheptulose 1,7-bisphosphate + H2O <=> Sedoheptulose 7-phosphate + Orthophosphate (R01845, EC 3.1.3.37). Catalysed by sedoheptulose-bisphosphatase: 140970501, 140977015.
11) Sedoheptulose 7-phosphate + D-Glyceraldehyde 3-phosphate <=> D-Ribose 5-phosphate + D-Xylulose 5-phosphate (R01641, EC 2.2.1.1). Catalysed by transketolase: 140958559, 140972780, 140985728.
12) D-Ribose 5-phosphate <=> D-Ribulose 5-phosphate (R01056, EC 5.3.1.6). Catalysed by ribose 5-phosphate isomerase A: 140964929, 140969929, 140983801, 140988544.
13) From the product of step 11: D-Xylulose 5-phosphate <=> D-Ribulose 5-phosphate. D-Ribulose 5-phosphate <=> D-Xylulose 5-phosphate (R01529, EC 5.1.3.1). Catalysed by ribulose-phosphate 3-epimerase: 140956833, 140972903, 140974515.
14) D-Ribulose 5-phosphate <=> D-Ribulose 1,5-bisphosphate. ATP + D-Ribulose 5-phosphate <=> ADP + D-Ribulose 1,5-bisphosphate (R01523, EC 2.7.1.19). Catalysed by phosphoribulokinase: 140984673, 140988180.

[Reaction sequence 5]
1) beta-D-Glucose 6-phosphate <=> D-Glucono-1,5-lactone 6-phosphate. beta-D-Glucose 6-phosphate + NADP+ <=> D-Glucono-1,5-lactone 6-phosphate + NADPH + H+ (R02736, EC 1.1.1.363, 1.1.1.49). Catalysed by glucose-6-phosphate 1-dehydrogenase: 140969413, 140974488, 140976071, 140983416, 140987994, 140990057. Alternatively: beta-D-Glucose 6-phosphate + NAD+ <=> D-Glucono-1,5-lactone 6-phosphate + NADH + H+ (R10907, EC 1.1.1.363). Catalysed by glucose-6-phosphate 1-dehydrogenase: 140969413, 140974488, 140976071, 140983416, 140987994, 140990057.
2) D-Glucono-1,5-lactone 6-phosphate <=> 6-Phospho-D-gluconate. D-Glucono-1,5-lactone 6-phosphate + H2O <=> 6-Phospho-D-gluconate (R02035, EC 3.1.1.31). Catalysed by 6-phosphogluconolactonase: 140956618, 140990296, 140990328.
3) 6-Phospho-D-gluconate <=> D-Ribulose 5-phosphate. 6-Phospho-D-gluconate + NADP+ <=> D-Ribulose 5-phosphate + CO2 + NADPH + H+ (R01528, EC 1.1.1.44). Catalysed by 6-phosphogluconate dehydrogenase: 140962526, 140970826, 140983373, 140984790, 140990273. Alternatively: 6-Phospho-D-gluconate + NAD+ <=> D-Ribulose 5-phosphate + CO2 + NADH + H+ (R10221, EC 1.1.1.343). Catalysed by 6-phosphogluconate dehydrogenase: 140962526, 140970826, 140983373, 140984790, 140990273.
4) D-Ribulose 5-phosphate <=> D-Xylulose 5-phosphate. Reaction R01529 (140956833, 140972903, 140974515), as in step 13 of reaction sequence 4.
5) From the product of step 3: D-Ribulose 5-phosphate <=> D-Ribose 5-phosphate. Reaction R01056 (140964929, 140969929, 140983801, 140988544), as in step 12 of reaction sequence 4.
6) D-Ribose 5-phosphate + D-Xylulose 5-phosphate <=> Sedoheptulose 7-phosphate + D-Glyceraldehyde 3-phosphate. Reaction R01641 (140958559, 140972780, 140985728), as in step 11 of reaction sequence 4.
7) Sedoheptulose 7-phosphate + D-Glyceraldehyde 3-phosphate <=> D-Erythrose 4-phosphate + D-Fructose 6-phosphate. Reaction R08575 (140968573, 140970138, 140978601), as in step 9 of reaction sequence 4.
8) D-Erythrose 4-phosphate + D-Xylulose 5-phosphate <=> D-Fructose 6-phosphate + D-Glyceraldehyde 3-phosphate. Reaction R01067 (140958559, 140972780, 140985728), as in step 7 of reaction sequence 4.
9) D-Fructose 6-phosphate <=> alpha-D-Glucose 6-phosphate. alpha-D-Glucose 6-phosphate <=> D-Fructose 6-phosphate (R13199, EC 5.3.1.9). Catalysed by glucose-6-phosphate isomerase: 140961367, 140965655, 140982537.
10) alpha-D-Glucose 6-phosphate <=> beta-D-Glucose 6-phosphate (R02739, EC 5.1.3.15, 5.3.1.9). Catalysed by glucose-6-phosphate 1-epimerase: 140957501, 140959055, 140962404, 140963435, 140972718, 140976284, 140980005, 140980178; glucose-6-phosphate isomerase: 140961367, 140965655, 140982537.

[Reaction sequence 6]
1) Pyruvate <=> (S)-2-Acetolactate. (S)-2-Acetolactate + CO2 <=> 2 Pyruvate (R00226, EC 2.2.1.6). Catalysed by acetolactate synthase I/II/III large subunit: 140991108; acetolactate synthase I/III small subunit: 140967568.
2) (S)-2-Acetolactate <=> 3-Hydroxy-3-methyl-2-oxobutanoic acid (R05071, EC 1.1.1.86). Catalysed by ketol-acid reductoisomerase: 140967394, 140987816.
3) 3-Hydroxy-3-methyl-2-oxobutanoic acid => (R)-2,3-Dihydroxy-3-methylbutanoate. (R)-2,3-Dihydroxy-3-methylbutanoate + NADP+ <=> 3-Hydroxy-3-methyl-2-oxobutanoic acid + NADPH + H+ (R04440, EC 1.1.1.86). Catalysed by ketol-acid reductoisomerase: 140967394, 140987816.
* Alternative to steps 2-3: (S)-2-Acetolactate => (R)-2,3-Dihydroxy-3-methylbutanoate. (R)-2,3-Dihydroxy-3-methylbutanoate + NADP+ <=> (S)-2-Acetolactate + NADPH + H+ (R04439, EC 1.1.1.86). Catalysed by ketol-acid reductoisomerase: 140967394, 140987816.
4) (R)-2,3-Dihydroxy-3-methylbutanoate <=> 3-Methyl-2-oxobutanoic acid. (R)-2,3-Dihydroxy-3-methylbutanoate <=> 3-Methyl-2-oxobutanoic acid + H2O (R04441, EC 4.2.1.9). Catalysed by dihydroxy-acid dehydratase: 140984998.
5) 3-Methyl-2-oxobutanoic acid <=> L-Valine. L-Valine + 2-Oxoglutarate <=> 3-Methyl-2-oxobutanoic acid + L-Glutamate (R01214, EC 2.6.1.42). Catalysed by branched-chain amino acid aminotransferase: 140965416, 140974333, 140976249.
6) New starting compound: 2-Oxobutanoate <=> (S)-2-Aceto-2-hydroxybutanoate. Pyruvate + 2-Oxobutanoate <=> (S)-2-Aceto-2-hydroxybutanoate + CO2 (R08648, EC 2.2.1.6). Catalysed by acetolactate synthase I/II/III large subunit: 140991108; acetolactate synthase I/III small subunit: 140967568.
7) (S)-2-Aceto-2-hydroxybutanoate <=> (R)-3-Hydroxy-3-methyl-2-oxopentanoate (R05069, EC 1.1.1.86). Catalysed by ketol-acid reductoisomerase: 140967394, 140987816.
8) (R)-3-Hydroxy-3-methyl-2-oxopentanoate => (R)-2,3-Dihydroxy-3-methylpentanoate. (R)-2,3-Dihydroxy-3-methylpentanoate + NADP+ <=> (R)-3-Hydroxy-3-methyl-2-oxopentanoate + NADPH + H+ (R05068, EC 1.1.1.86). Catalysed by ketol-acid reductoisomerase: 140967394, 140987816.
9) (R)-2,3-Dihydroxy-3-methylpentanoate <=> (S)-3-Methyl-2-oxopentanoic acid. (R)-2,3-Dihydroxy-3-methylpentanoate <=> (S)-3-Methyl-2-oxopentanoic acid + H2O (R05070, EC 4.2.1.9). Catalysed by dihydroxy-acid dehydratase: 140984998.
10) (S)-3-Methyl-2-oxopentanoic acid <=> L-Isoleucine. L-Isoleucine + 2-Oxoglutarate <=> (S)-3-Methyl-2-oxopentanoic acid + L-Glutamate (R02199, EC 2.6.1.42). Catalysed by branched-chain amino acid aminotransferase: 140965416, 140974333, 140976249.

[Reaction sequence 7]
1) alpha-D-Glucose <=> alpha-D-Glucose 6-phosphate. ATP + alpha-D-Glucose <=> ADP + alpha-D-Glucose 6-phosphate (R01786, EC 2.7.1.1). Catalysed by hexokinase: 140978287, 140980552, 140983226, 140986272.

The pathway described above: Metabolic pathways - Primulina huaijiensis
KEGG pathway phua01100
Class: Pathway map
